Phosphatidylethanolamine Biosynthesis PE(20:0/22:6(4Z,7Z,10Z,13Z,16Z,19Z)) (SMP0071581, PW072597)

Organism: Mus musculus
Category: Metabolite Pathway / Metabolic
Propagated by homology from PW016301

Summary:
Phosphatidylethanolamines (PE) are a class of phospholipids that incorporate a phosphoric acid headgroup into a diacylglycerol backbone. They are the second most abundant phospholipid in eukaryotic cell membranes, and contrary to phosphatidylcholine, it is concentrated with phosphatidylserine in the cell membrane's inner leaflet. In the visualization, all enzymes that are dark green in colour are membrane-localized. The first pathway synthesizes phosphatidylethanolamine from ethanolamine via the Kennedy pathway. First, the cytosol-localized enzyme choline/ethanolamine kinase catalyzes the conversion of choline into phosphocholine. Second, choline-phosphate cytidylyltransferase, localized to the endoplasmic reticulum membrane, catalyzes the conversion of phosphocholine to CDP-choline. Last, choline/ethanolaminephosphotransferase catalyzes phosphatidylcholine biosynthesis from CDP-choline. It requires either magnesium or manganese ions as cofactors. Phosphatidylethanolamine is also synthesized from phosphatidylserine at the mitochondrial inner membrane by phosphatidylserine decarboxylase. Phosphatidylserine, itself, is synthesized using a base-exchange reaction with phosphatidylcholine. This reaction is catalyzed by phosphatidylserine synthase which is located in the endoplasmic reticulum membrane.

Proteins:
Phosphatidylserine synthase 1 (Ptdss1, Q99LH2); Ethanolamine-phosphate cytidylyltransferase (Pcyt2, Q922E4); Choline kinase alpha (Chka, O54804); Choline/ethanolaminephosphotransferase 1 (Cept1, Q8BGS7); Phosphatidylserine decarboxylase proenzyme, mitochondrial (Pisd, Q8BSF4)

Metabolites:
Adenosine diphosphate; Adenosine triphosphate; CDP-Ethanolamine; Carbon dioxide; Choline; Cytidine monophosphate; Cytidine triphosphate; DG(20:0/22:6(4Z,7Z,10Z,13Z,16Z,19Z)/0:0); Ethanolamine; Hydrogen Ion; L-Serine; O-Phosphoethanolamine; PC(20:0/22:6(4Z,7Z,10Z,13Z,16Z,19Z)); PE(20:0/22:6(4Z,7Z,10Z,13Z,16Z,19Z)); PS(20:0/22:6(4Z,7Z,10Z,13Z,16Z,19Z)); Pyrophosphate

Reactions:
1. PC(20:0/22:6(4Z,7Z,10Z,13Z,16Z,19Z)) + L-Serine => Choline + PS(20:0/22:6(4Z,7Z,10Z,13Z,16Z,19Z)); catalysed by Phosphatidylserine synthase 1 (Ptdss1); EC 2.7.8.-
2. Transport: PS(20:0/22:6(4Z,7Z,10Z,13Z,16Z,19Z)) [Endoplasmic Reticulum Membrane] => PS(20:0/22:6(4Z,7Z,10Z,13Z,16Z,19Z)) [Mitochondrial Inner Membrane]
3. PS(20:0/22:6(4Z,7Z,10Z,13Z,16Z,19Z)) => Carbon dioxide + PE(20:0/22:6(4Z,7Z,10Z,13Z,16Z,19Z)); catalysed by Phosphatidylserine decarboxylase proenzyme, mitochondrial (Pisd)
4. Transport: PE(20:0/22:6(4Z,7Z,10Z,13Z,16Z,19Z)) [Endoplasmic Reticulum Membrane] => PE(20:0/22:6(4Z,7Z,10Z,13Z,16Z,19Z)) [Mitochondrial Inner Membrane]
5. Ethanolamine + Adenosine triphosphate => Adenosine diphosphate + Hydrogen Ion + O-Phosphoethanolamine; catalysed by Choline kinase alpha (Chka); EC 2.7.1.82
6. Cytidine triphosphate + O-Phosphoethanolamine => CDP-Ethanolamine + Pyrophosphate; catalysed by Ethanolamine-phosphate cytidylyltransferase (Pcyt2); EC 2.7.7.14
7. CDP-Ethanolamine + DG(20:0/22:6(4Z,7Z,10Z,13Z,16Z,19Z)/0:0) => Cytidine monophosphate + PE(20:0/22:6(4Z,7Z,10Z,13Z,16Z,19Z)); catalysed by Choline/ethanolaminephosphotransferase 1 (Cept1)

Linked pathways:
Phosphatidylcholine Biosynthesis via PC(20:0/22:6(4Z,7Z,10Z,13Z,16Z,19Z))

References:
PMID 19468303, PMID 15489334, PMID 15161093, PMID 21183079, PMID 10432300, PMID 16141072, PMID 6862014